One subsystem of AGORA2 Clostridium acetobutylicum EA 2018, a genome-scale metabolic model of Clostridium acetobutylicum EA 2018, version 2.01: 10 reactions and 9 genes.

- N6-(1,2-Dicarboxyethyl)-AMP ⇌ AMP + Fumarate in the cytosol. adenylsuccinate lyase (EC 4.3.2.2), encoded by CEA_RS09360.
- (S)-2-[5-Amino-1-(5-phospho-D-ribosyl)imidazole-4-carboxamido]succinate ⇌ 5-Amino-1-(5-Phospho-D-ribosyl)imidazole-4-carboxamide + Fumarate in the cytosol. adenylosuccinate lyase (EC 4.3.2.2), encoded by CEA_RS09360.
- 10-Formyltetrahydrofolate + 5-Amino-1-(5-Phospho-D-ribosyl)imidazole-4-carboxamide ⇌ 5-Formamido-1-(5-phospho-D-ribosyl)imidazole-4-carboxamide + 5,6,7,8-Tetrahydrofolate in the cytosol. Phosphoribosylaminoimidazolecarboxamide Formyltransferase (EC 2.1.2.3), encoded by 863638.3.1437_12.peg or 863638.3.2485_12.peg.
- H2O + IMP ⇌ 5-Formamido-1-(5-phospho-D-ribosyl)imidazole-4-carboxamide in the cytosol. IMP Cyclohydrolase (EC 2.1.2.3, 3.5.4.10), encoded by 863638.3.1437_12.peg.
- L-glutamine + H2O + 5-Phospho-alpha-D-ribose 1-diphosphate → L-glutamate + Diphosphate + 5-Phospho-beta-D-ribosylamine in the cytosol. Glutamine Phosphoribosyldiphosphate Amidotransferase (EC 2.4.2.14), encoded by 863638.3.1434.peg.
- ATP + Glycine + 5-Phospho-beta-D-ribosylamine → ADP + N1-(5-Phospho-D-ribosyl)glycinamide + H+ + phosphate in the cytosol. phosphoribosylglycinamide synthetase (EC 6.3.4.13), encoded by 863638.3.1438.peg or 863638.3.1697_5_6.peg.
- 10-Formyltetrahydrofolate + N1-(5-Phospho-D-ribosyl)glycinamide → N2-Formyl-N1-(5-phospho-D-ribosyl)glycinamide + H+ + 5,6,7,8-Tetrahydrofolate in the cytosol. phosphoribosylglycinamide formyltransferase, irreversible (EC 2.1.2.2), encoded by 863638.3.1436_3.peg.
- ATP + N2-Formyl-N1-(5-phospho-D-ribosyl)glycinamide + L-glutamine + H2O → ADP + 2-(Formamido)-N1-(5-phospho-D-ribosyl)acetamidine + L-glutamate + H+ + phosphate in the cytosol. Phosphoribosylformylglycinamidine Synthase (EC 6.3.5.3), encoded by 863638.3.1697_5_6.peg or 863638.3.1697_5_6.peg.
- ATP + 2-(Formamido)-N1-(5-phospho-D-ribosyl)acetamidine → ADP + 5-amino-1-(5-phospho-D-ribosyl)imidazole + 2 H+ + phosphate in the cytosol. phosphoribosylaminoimidazole synthase (EC 6.3.3.1), encoded by 863638.3.1435_8.peg.
- 5-amino-1-(5-phospho-D-ribosyl)imidazole-4-carboxylate + L-aspartate + ATP → (S)-2-[5-Amino-1-(5-phospho-D-ribosyl)imidazole-4-carboxamido]succinate + ADP + H+ + phosphate in the cytosol. phosphoribosylaminoimidazolesuccinocarboxamide synthase (EC 6.3.2.6), encoded by 863638.3.1433_10.peg.

Genes: CEA_RS09360, 863638.3.1437_12.peg, 863638.3.2485_12.peg, 863638.3.1436_3.peg, 863638.3.1434.peg, 863638.3.1438.peg, 863638.3.1697_5_6.peg, 863638.3.1435_8.peg, 863638.3.1433_10.peg

Subsystem: Purine synthesis